AGORA2 Escherichia coli KTE201: NAD metabolism
Organism: Escherichia coli KTE201
20 reactions and 31 genes.

1. L-aspartate oxidase (ASPO1), EC 1.4.3.16
   L-aspartate + H2O + O2 => Hydrogen peroxide + Ammonium + Oxaloacetate  (cytosol)
   Genes: A15C_RS00095 or WP_001094473.1

2. L-aspartate oxidase (ASPO5), EC 1.4.3.16
   L-aspartate + Fumarate => H+ + Iminoaspartate + Succinate  (cytosol)

3. quinolinate synthase (QULNS), EC 4.1.99.-
   Dihydroxyacetone phosphate + Iminoaspartate => 2 H2O + phosphate + quinolinate(2-)  (cytosol)
   Genes: 1181747.3.1485.peg

4. Nicotinate-Nucleotide Diphosphorylase (Carboxylating) (NNDPR), EC 2.4.2.19
   2 H+ + 5-Phospho-alpha-D-ribose 1-diphosphate + quinolinate(2-) => CO2 + Nicotinate D-ribonucleotide + Diphosphate  (cytosol)
   Genes: 1181747.3.711.peg

5. Nicotinate-Nucleotide Adenylyltransferase (NNATr), EC 2.7.7.1, 2.7.7.18
   ATP + H+ + Nicotinate D-ribonucleotide => Deamino-NAD+ + Diphosphate  (cytosol)
   Genes: 1181747.3.1394_4.peg

6. NAD synthase (nh3) (NADS1), EC 6.3.1.5, 6.3.5.1
   ATP + Deamino-NAD+ + Ammonium => AMP + H+ + NAD+ + Diphosphate  (cytosol)
   Genes: 1181747.3.2677.peg

7. NAD Synthase (Glutamine-Hydrolysing) (NADS2), EC 6.3.5.1
   ATP + Deamino-NAD+ + L-glutamine + H2O => AMP + L-glutamate + H+ + NAD+ + Diphosphate  (cytosol)
   Genes: WP_000970080.1

8. Nicotinate-nucleotide dimethylbenzimidazole phosphoribosyltransferase (NNDMBRT), EC 2.4.2.21
   5,6-Dimethylbenzimidazole + Nicotinate D-ribonucleotide => N1-(5-Phospho-alpha-D-ribosyl)-5,6-dimethylbenzimidazole + H+ + Nicotinate  (cytosol)
   Genes: A15C_RS02900 or WP_001166163.1

9. NAPRTase (NAPRT), EC 2.4.2.11
   H+ + Nicotinate + 5-Phospho-alpha-D-ribose 1-diphosphate => Nicotinate D-ribonucleotide + Diphosphate  (cytosol)
   Genes: WP_001304764.1 or A15C_RS09035

10. Nicotinate D-Ribonucleotide Phosphohydrolase (NT5C), EC 3.1.3.-, 3.1.3.5
   H2O + Nicotinate D-ribonucleotide => Nicotinate D-ribonucleoside + phosphate  (cytosol)
   Genes: A15C_RS12830 or A15C_RS12845 or A15C_RS10915 or A15C_RS12840

11. nucleotide phosphatase (NP1_r), EC 2.4.2.1
   H+ + Nicotinate + alpha-D-Ribose 1-phosphate <=> Nicotinate D-ribonucleoside + phosphate  (cytosol)
   Genes: A15C_RS21275 or (WP_000224879.1 or WP_000283878.1)

12. L-aspartate oxidase (ASPO6), EC 1.4.3.16
   L-aspartate + O2 => Hydrogen peroxide + H+ + Iminoaspartate  (cytosol)
   Genes: 1181747.3.3588.peg

13. NAD Kinase (NADK), EC 2.7.1.23
   ATP + NAD+ => ADP + H+ + NADP+  (cytosol)
   Genes: A15C_RS19915

14. NAD kinase (dTTP) (NADK2), EC 2.7.1.23
   dTTP + NAD+ => dTDP + H+ + NADP+  (cytosol)
   Genes: A15C_RS19915

15. NADP phosphatase (NADPPPS), EC 3.1.3.-, 3.1.3.1, 3.1.3.2
   H2O + NADP+ => NAD+ + phosphate  (cytosol)
   Genes: WP_001298457.1

16. nicotinamide-nucleotide adenylyltransferase (NMNAT), EC 2.7.7.1, 2.7.7.18
   ATP + H+ + NMN => NAD+ + Diphosphate  (cytosol)
   Genes: (A15C_RS23385 or A15C_RS21245) or A15C_RS10340

17. NMN phosphatase (NMNPH), EC 3.1.3.2
   ADP + H+ + NMN => ATP + N-Ribosylnicotinamide  (cytosol)
   Genes: (A15C_RS23385 or A15C_RS21245) or A15C_RS21070

18. Purine-Nucleoside Phosphorylase (PNP), EC 2.4.2.-, 2.4.2.1
   phosphate + N-Ribosylnicotinamide <=> H+ + Nicotinamide + alpha-D-Ribose 1-phosphate  (cytosol)
   Genes: A15C_RS21275 or (WP_000224879.1 or WP_000283878.1)

19. nicotinamidase (NNAM), EC 3.5.1.19
   H2O + Nicotinamide => Nicotinate + Ammonium  (cytosol)
   Genes: A15C_RS04225

20. NAD(P) transhydrogenase (B-specific) (THD1), EC 1.6.1.1
   NAD+ + NADPH <=> NADH + NADP+  (cytosol)
   Genes: (A15C_RS12715 or WP_001120806.1) or A15C_RS05040 or (A15C_RS05045 or WP_000014036.1)